NT5014 (franciscozorrilla/melanie_screen_GEMs): Transport, Inner Membrane (part 2 of 2)
Organism: an organism or community that the file does not name
206 reactions and 26 genes.
The model file names no subsystems; reactions are grouped by the subsystem or pathway that their identifiers have in BiGG, VMH, KEGG or MetaCyc, so a group may be only a fragment of its pathway.

- Methanol [periplasm] ⇌ Methanol [cytosol]. Methanol reversible transport via diffusion (periplasm), spontaneous (no gene).
- ATP [cytosol] + H2O [cytosol] + L-Methionine [periplasm] → ADP [cytosol] + H+ [cytosol] + L-Methionine [cytosol] + Phosphate [cytosol]. L-methionine transport via ABC system (periplasm), encoded by NZ_DS499577_1_1076 or NZ_DS499579_1_174.
- Nicotinate [periplasm] → Nicotinate [cytosol]. Nicotinic acid uptake (periplasm), no gene assigned.
- NMN [periplasm] → NMN [cytosol]. NMN permease (periplasm), encoded by NZ_DS499577_1_180.
- H+ [periplasm] + Nitrate [periplasm] → H+ [cytosol] + Nitrate [cytosol]. Nitrate transport in via proton symport (periplasm), encoded by NZ_DS499579_1_357.
- ATP [cytosol] + H2O [cytosol] + 1,2-didodecanoyl-sn-glycerol 3-phosphate [cytosol] → ADP [cytosol] + H+ [cytosol] + Phosphate [cytosol] + 1,2-didodecanoyl-sn-glycerol 3-phosphate [periplasm]. Phosphatidate transport via ABC system (n-C12:0, periplasm), encoded by NZ_DS499577_1_321 or NZ_DS499581_1_131.
- ATP [cytosol] + H2O [cytosol] + 1,2-ditetradecanoyl-sn-glycerol 3-phosphate [cytosol] → ADP [cytosol] + H+ [cytosol] + Phosphate [cytosol] + 1,2-ditetradecanoyl-sn-glycerol 3-phosphate [periplasm]. Phosphatidate transport via ABC system (n-C14:0, periplasm), encoded by NZ_DS499577_1_321 or NZ_DS499581_1_131.
- ATP [cytosol] + H2O [cytosol] + 1,2-ditetradec-7-enoyl-sn-glycerol 3-phosphate [cytosol] → ADP [cytosol] + H+ [cytosol] + Phosphate [cytosol] + 1,2-ditetradec-7-enoyl-sn-glycerol 3-phosphate [periplasm]. Phosphatidate transport via ABC system (n-C14:1, periplasm), encoded by NZ_DS499577_1_321 or NZ_DS499581_1_131.
- ATP [cytosol] + H2O [cytosol] + 1,2-dihexadecanoyl-sn-glycerol 3-phosphate [cytosol] → ADP [cytosol] + H+ [cytosol] + Phosphate [cytosol] + 1,2-dihexadecanoyl-sn-glycerol 3-phosphate [periplasm]. Phosphatidate transport via ABC system (n-C16:0, periplasm), encoded by NZ_DS499577_1_321 or NZ_DS499581_1_131.
- ATP [cytosol] + H2O [cytosol] + 1,2-dihexadec-9-enoyl-sn-glycerol 3-phosphate [cytosol] → ADP [cytosol] + H+ [cytosol] + Phosphate [cytosol] + 1,2-dihexadec-9-enoyl-sn-glycerol 3-phosphate [periplasm]. Phosphatidate transport via ABC system (n-C16:1, periplasm), encoded by NZ_DS499577_1_321 or NZ_DS499581_1_131.
- ATP [cytosol] + H2O [cytosol] + 1,2-dioctadecanoyl-sn-glycerol 3-phosphate [cytosol] → ADP [cytosol] + H+ [cytosol] + Phosphate [cytosol] + 1,2-dioctadecanoyl-sn-glycerol 3-phosphate [periplasm]. Phosphatidate transport via ABC system (n-C18:0, periplasm), encoded by NZ_DS499577_1_321 or NZ_DS499581_1_131.
- ATP [cytosol] + H2O [cytosol] + 1,2-dioctadec-11-enoyl-sn-glycerol 3-phosphate [cytosol] → ADP [cytosol] + H+ [cytosol] + Phosphate [cytosol] + 1,2-dioctadec-11-enoyl-sn-glycerol 3-phosphate [periplasm]. Phosphatidate transport via ABC system (n-C18:1, periplasm), encoded by NZ_DS499577_1_321 or NZ_DS499581_1_131.
- Sodium [periplasm] + Phenylacetic acid [periplasm] ⇌ Sodium [cytosol] + Phenylacetic acid [cytosol]. Phenylacetic acid transport via sodium symport MSF, no gene assigned.
- ATP [cytosol] + H2O [cytosol] + Phosphatidylethanolamine (didodecanoyl, n-C12:0) [cytosol] → ADP [cytosol] + H+ [cytosol] + Phosphate [cytosol] + Phosphatidylethanolamine (didodecanoyl, n-C12:0) [periplasm]. Phosphatidylethanolamine transport via ABC system (n-C12:0, periplasm), encoded by NZ_DS499577_1_321 or NZ_DS499581_1_131.
- ATP [cytosol] + H2O [cytosol] + Phosphatidylethanolamine (ditetradecanoyl, n-C14:0) [cytosol] → ADP [cytosol] + H+ [cytosol] + Phosphate [cytosol] + Phosphatidylethanolamine (ditetradecanoyl, n-C14:0) [periplasm]. Phosphatidylethanolamine transport via ABC system (n-C14:0, periplasm), encoded by NZ_DS499577_1_321 or NZ_DS499581_1_131.
- ATP [cytosol] + H2O [cytosol] + Phosphatidylethanolamine (ditetradec-7-enoyl, n-C14:1) [cytosol] → ADP [cytosol] + H+ [cytosol] + Phosphate [cytosol] + Phosphatidylethanolamine (ditetradec-7-enoyl, n-C14:1) [periplasm]. Phosphatidylethanolamine transport via ABC system (n-C14:1, periplasm), encoded by NZ_DS499577_1_321 or NZ_DS499581_1_131.
- ATP [cytosol] + H2O [cytosol] + Phosphatidylethanolamine (dihexadecanoyl, n-C16:0) [cytosol] → ADP [cytosol] + H+ [cytosol] + Phosphate [cytosol] + Phosphatidylethanolamine (dihexadecanoyl, n-C16:0) [periplasm]. Phosphatidylethanolamine transport via ABC system (n-C16:0, periplasm), encoded by NZ_DS499577_1_321 or NZ_DS499581_1_131.
- ATP [cytosol] + H2O [cytosol] + Phosphatidylethanolamine (dihexadec-9enoyl, n-C16:1) [cytosol] → ADP [cytosol] + H+ [cytosol] + Phosphate [cytosol] + Phosphatidylethanolamine (dihexadec-9enoyl, n-C16:1) [periplasm]. Phosphatidylethanolamine transport via ABC system (n-C16:1, periplasm), encoded by NZ_DS499577_1_321 or NZ_DS499581_1_131.
- ATP [cytosol] + H2O [cytosol] + Phosphatidylethanolamine (dioctadecanoyl, n-C18:0) [cytosol] → ADP [cytosol] + H+ [cytosol] + Phosphate [cytosol] + Phosphatidylethanolamine (dioctadecanoyl, n-C18:0) [periplasm]. Phosphatidylethanolamine transport via ABC system (n-C18:0, periplasm), encoded by NZ_DS499577_1_321 or NZ_DS499581_1_131.
- ATP [cytosol] + H2O [cytosol] + Phosphatidylethanolamine (dioctadec-11-enoyl, n-C18:1) [cytosol] → ADP [cytosol] + H+ [cytosol] + Phosphate [cytosol] + Phosphatidylethanolamine (dioctadec-11-enoyl, n-C18:1) [periplasm]. Phosphatidylethanolamine transport via ABC system (n-C18:1, periplasm), encoded by NZ_DS499577_1_321 or NZ_DS499581_1_131.
- ATP [cytosol] + H2O [cytosol] + Phosphatidylglycerol (didodecanoyl, n-C12:0) [cytosol] → ADP [cytosol] + H+ [cytosol] + Phosphate [cytosol] + Phosphatidylglycerol (didodecanoyl, n-C12:0) [periplasm]. Phosphatidylglycerol transport via ABC system (n-C12:0, periplasm), encoded by NZ_DS499577_1_321 or NZ_DS499581_1_131.
- ATP [cytosol] + H2O [cytosol] + Phosphatidylglycerol (ditetradecanoyl, n-C14:0) [cytosol] → ADP [cytosol] + H+ [cytosol] + Phosphate [cytosol] + Phosphatidylglycerol (ditetradecanoyl, n-C14:0) [periplasm]. Phosphatidylglycerol transport via ABC system (n-C14:0, periplasm), encoded by NZ_DS499577_1_321 or NZ_DS499581_1_131.
- ATP [cytosol] + H2O [cytosol] + Phosphatidylglycerol (ditetradec-7-enoyl, n-C14:1) [cytosol] → ADP [cytosol] + H+ [cytosol] + Phosphate [cytosol] + Phosphatidylglycerol (ditetradec-7-enoyl, n-C14:1) [periplasm]. Phosphatidylglycerol transport via ABC system (n-C14:1, periplasm), encoded by NZ_DS499577_1_321 or NZ_DS499581_1_131.
- ATP [cytosol] + H2O [cytosol] + Phosphatidylglycerol (dihexadecanoyl, n-C16:0) [cytosol] → ADP [cytosol] + H+ [cytosol] + Phosphate [cytosol] + Phosphatidylglycerol (dihexadecanoyl, n-C16:0) [periplasm]. Phosphatidylglycerol transport via ABC system (n-C16:0, periplasm), encoded by NZ_DS499577_1_321 or NZ_DS499581_1_131.
- ATP [cytosol] + H2O [cytosol] + Phosphatidylglycerol (dihexadec-9-enoyl, n-C16:1) [cytosol] → ADP [cytosol] + H+ [cytosol] + Phosphate [cytosol] + Phosphatidylglycerol (dihexadec-9-enoyl, n-C16:1) [periplasm]. Phosphatidylglycerol transport via ABC system (n-C16:1, periplasm), encoded by NZ_DS499577_1_321 or NZ_DS499581_1_131.
- ATP [cytosol] + H2O [cytosol] + Phosphatidylglycerol (dioctadecanoyl, n-C18:0) [cytosol] → ADP [cytosol] + H+ [cytosol] + Phosphate [cytosol] + Phosphatidylglycerol (dioctadecanoyl, n-C18:0) [periplasm]. Phosphatidylglycerol transport via ABC system (n-C18:0, periplasm), encoded by NZ_DS499577_1_321 or NZ_DS499581_1_131.
- ATP [cytosol] + H2O [cytosol] + Phosphatidylglycerol (dioctadec-11-enoyl, n-C18:1) [cytosol] → ADP [cytosol] + H+ [cytosol] + Phosphate [cytosol] + Phosphatidylglycerol (dioctadec-11-enoyl, n-C18:1) [periplasm]. Phosphatidylglycerol transport via ABC system (n-C18:1, periplasm), encoded by NZ_DS499577_1_321 or NZ_DS499581_1_131.
- ATP [cytosol] + H2O [cytosol] + Phosphatidylglycerophosphate (didodecanoyl, n-C12:0) [cytosol] → ADP [cytosol] + H+ [cytosol] + Phosphate [cytosol] + Phosphatidylglycerophosphate (didodecanoyl, n-C12:0) [periplasm]. Phosphatidylglycerophosphate transport via ABC system (n-C12:0, periplasm), encoded by NZ_DS499577_1_321 or NZ_DS499581_1_131.
- ATP [cytosol] + H2O [cytosol] + Phosphatidylglycerophosphate (ditetradecanoyl, n-C14:0) [cytosol] → ADP [cytosol] + H+ [cytosol] + Phosphate [cytosol] + Phosphatidylglycerophosphate (ditetradecanoyl, n-C14:0) [periplasm]. Phosphatidylglycerophosphate transport via ABC system (n-C14:0, periplasm), encoded by NZ_DS499577_1_321 or NZ_DS499581_1_131.
- ATP [cytosol] + H2O [cytosol] + Phosphatidylglycerophosphate (ditetradec-7-enoyl, n-C14:1) [cytosol] → ADP [cytosol] + H+ [cytosol] + Phosphate [cytosol] + Phosphatidylglycerophosphate (ditetradec-7-enoyl, n-C14:1) [periplasm]. Phosphatidylglycerophosphate transport via ABC system (n-C14:1, periplasm), encoded by NZ_DS499577_1_321 or NZ_DS499581_1_131.
- ATP [cytosol] + H2O [cytosol] + Phosphatidylglycerophosphate (dihexadecanoyl, n-C16:0) [cytosol] → ADP [cytosol] + H+ [cytosol] + Phosphate [cytosol] + Phosphatidylglycerophosphate (dihexadecanoyl, n-C16:0) [periplasm]. Phosphatidylglycerophosphate transport via ABC system (n-C16:0, periplasm), encoded by NZ_DS499577_1_321 or NZ_DS499581_1_131.
- ATP [cytosol] + H2O [cytosol] + Phosphatidylglycerophosphate (dihexadec-9-enoyl, n-C16:1) [cytosol] → ADP [cytosol] + H+ [cytosol] + Phosphate [cytosol] + Phosphatidylglycerophosphate (dihexadec-9-enoyl, n-C16:1) [periplasm]. Phosphatidylglycerophosphate transport via ABC system (n-C16:1, periplasm), encoded by NZ_DS499577_1_321 or NZ_DS499581_1_131.
- ATP [cytosol] + H2O [cytosol] + Phosphatidylglycerophosphate (dioctadecanoyl, n-C18:0) [cytosol] → ADP [cytosol] + H+ [cytosol] + Phosphate [cytosol] + Phosphatidylglycerophosphate (dioctadecanoyl, n-C18:0) [periplasm]. Phosphatidylglycerophosphate transport via ABC system (n-C18:0, periplasm), encoded by NZ_DS499577_1_321 or NZ_DS499581_1_131.
- ATP [cytosol] + H2O [cytosol] + Phosphatidylglycerophosphate (dioctadec-11-enoyl, n-C18:1) [cytosol] → ADP [cytosol] + H+ [cytosol] + Phosphate [cytosol] + Phosphatidylglycerophosphate (dioctadec-11-enoyl, n-C18:1) [periplasm]. Phosphatidylglycerophosphate transport via ABC system (n-C18:1, periplasm), encoded by NZ_DS499577_1_321 or NZ_DS499581_1_131.
- ATP [cytosol] + H2O [cytosol] + Protoheme [cytosol] → ADP [cytosol] + H+ [cytosol] + Phosphate [cytosol] + Protoheme [periplasm]. Protoheme transport via ABC system (periplasm) (EC 3.6.3.41), encoded by NZ_DS499577_1_271 and NZ_DS499577_1_584 and NZ_DS499579_1_170.
- 3 Sodium [periplasm] + Phosphate [periplasm] → 3 Sodium [cytosol] + Phosphate [cytosol]. Phosphate transport in via three Na+ symporter (periplasm), no gene assigned.
- Sodium [periplasm] + (R)-Pantothenate [periplasm] → Sodium [cytosol] + (R)-Pantothenate [cytosol]. Pantothenate sodium symporter (periplasm), no gene assigned.
- Propanal [cytosol] ⇌ Propanal [periplasm]. Propanal transport via channel (periplasm), no gene assigned.
- ATP [cytosol] + H2O [cytosol] + L-Proline [periplasm] → ADP [cytosol] + H+ [cytosol] + Phosphate [cytosol] + L-Proline [cytosol]. L-proline transport via ABC system (periplasm), encoded by NZ_DS499577_1_1076 or NZ_DS499579_1_230.
- H+ [periplasm] + L-Proline [periplasm] ⇌ H+ [cytosol] + L-Proline [cytosol]. L-proline reversible transport via proton symport (periplasm), no gene assigned.
- ATP [cytosol] + H2O [cytosol] + L-Prolinylglycine [periplasm] → ADP [cytosol] + H+ [cytosol] + Phosphate [cytosol] + L-Prolinylglycine [cytosol]. L-Prolinylglycine (Pro-Gly) transport via ABC system (periplasm), no gene assigned.
- ATP [cytosol] + H2O [cytosol] + Putrescine [periplasm] → ADP [cytosol] + H+ [cytosol] + Phosphate [cytosol] + Putrescine [cytosol]. Putrescine transport via ABC system (periplasm) (EC 3.6.3.31), encoded by NZ_DS499579_1_335.
- Ornithine [cytosol] + Putrescine [periplasm] ⇌ Putrescine [cytosol] + Ornithine [periplasm]. Putrescine/ornithine antiporter (periplasm), no gene assigned.
- Ornithine [cytosol] + L-Arginine [periplasm] ⇌ L-Arginine [cytosol] + Ornithine [periplasm]. Arginine/ornithine antiporter (periplasm), no gene assigned.
- L-Arginine [cytosol] + H+ [periplasm] → H+ [cytosol] + L-Arginine [periplasm]. L-arginine transport out via proton antiport (cytoplasm to periplasm), no gene assigned.
- ATP [cytosol] + H2O [cytosol] + L-Arginine [periplasm] → ADP [cytosol] + L-Arginine [cytosol] + H+ [cytosol] + Phosphate [cytosol]. L-arginine transport via ABC system (periplasm) (EC 3.6.3.21), encoded by NZ_DS499577_1_1076.
- Pyridoxal [periplasm] → Pyridoxal [cytosol]. Pyridoxal import, no gene assigned.
- Quinate [periplasm] ⇌ Quinate [cytosol]. Quinate transport (periplasm), no gene assigned.
- ATP [cytosol] + H2O [cytosol] + D-Ribose [periplasm] → ADP [cytosol] + H+ [cytosol] + Phosphate [cytosol] + D-Ribose [cytosol]. D-ribose transport via ABC system (periplasm) (EC 3.6.3.17), encoded by NZ_DS499579_1_335.
- ATP [cytosol] + H2O [cytosol] + Salmochelin-S4 [cytosol] → ADP [cytosol] + H+ [cytosol] + Phosphate [cytosol] + Salmochelin-S4 [periplasm]. Salmochelin S4 transport via ABC system periplasm, no gene assigned.
- H+ [periplasm] + L-Serine [periplasm] ⇌ H+ [cytosol] + L-Serine [cytosol]. L-serine reversible transport via proton symport (periplasm), no gene assigned.
- Sodium [periplasm] + L-Serine [periplasm] → Sodium [cytosol] + L-Serine [cytosol]. L-serine via sodium symport (periplasm), encoded by NZ_DS499577_1_743.
- H+ [periplasm] + Shikimate [periplasm] → H+ [cytosol] + Shikimate [cytosol]. Shikimate transport in via proton symport (periplasm), no gene assigned.
- ATP [cytosol] + H2O [cytosol] + Sulfite [periplasm] → ADP [cytosol] + H+ [cytosol] + Phosphate [cytosol] + Sulfite [cytosol]. Sulfite transport via ABC system (periplasm), encoded by NZ_DS499581_1_87.
- D-tartrate [periplasm] ⇌ D-tartrate [cytosol]. D Tartrate facilitated transport periplasm, no gene assigned.
- 3 H+ [periplasm] + D-tartrate [periplasm] → 3 H+ [cytosol] + D-tartrate [cytosol]. D-tartrate transport via proton symport (3 H) (periplasm), no gene assigned.
- ATP [cytosol] + H2O [cytosol] + Thiamin [periplasm] → ADP [cytosol] + H+ [cytosol] + Phosphate [cytosol] + Thiamin [cytosol]. Thiamine transport via ABC system (periplasm), encoded by NZ_DS499579_1_335.
- H+ [periplasm] + Thymidine [periplasm] ⇌ H+ [cytosol] + Thymidine [cytosol]. Thymidine transport in via proton symport (periplasm), encoded by NZ_DS499580_1_346.
- Toluene [periplasm] ⇌ Toluene [cytosol]. Toluene transport via diffusion, no gene assigned.
- Phosphoenolpyruvate [cytosol] + Trehalose [periplasm] → Pyruvate [cytosol] + Alpha,alpha'-Trehalose 6-phosphate [cytosol]. Trehalose transport via PEP:Pyr PTS (periplasm) (EC 2.7.1.69), no gene assigned.
- H+ [periplasm] + 4-Hydroxybenzoate [periplasm] ⇌ 4-Hydroxybenzoate [cytosol] + H+ [cytosol]. UHBZ1t LPAREN pp RPAREN, no gene assigned.
- Urea [periplasm] ⇌ Urea [cytosol]. Urea transport via facilitate diffusion (periplasm), no gene assigned.
- H+ [periplasm] + Uridine [periplasm] ⇌ H+ [cytosol] + Uridine [cytosol]. Uridine transport in via proton symport (periplasm), encoded by NZ_DS499580_1_346.
- ATP [cytosol] + H2O [cytosol] + L-Valine [periplasm] → ADP [cytosol] + H+ [cytosol] + Phosphate [cytosol] + L-Valine [cytosol]. L-valine transport via ABC system (periplasm), encoded by NZ_DS499577_1_1076 or NZ_DS499579_1_230 or NZ_DS499579_1_270.
- H+ [periplasm] + L-Valine [periplasm] ⇌ H+ [cytosol] + L-Valine [cytosol]. L-valine reversible transport via proton symport (periplasm), no gene assigned.
- Xanthine [periplasm] ⇌ Xanthine [cytosol]. Xanthine reversible transport (periplasm), no gene assigned.
- H+ [periplasm] + Xanthosine [periplasm] ⇌ H+ [cytosol] + Xanthosine [cytosol]. Xanthosine transport via proton symport (periplasm), encoded by NZ_DS499580_1_346.
- ATP [cytosol] + H2O [cytosol] + L-Arabinose [periplasm] → ADP [cytosol] + L-Arabinose [cytosol] + H+ [cytosol] + Phosphate [cytosol]. L-arabinose transport via ABC system (periplasm) (EC 3.6.3.17), no gene assigned.
- L-Arabinose [periplasm] + H+ [periplasm] ⇌ L-Arabinose [cytosol] + H+ [cytosol]. L-arabinose transport via proton symport (periplasm), no gene assigned.
- L-Arabinose [cytosol] + H+ [periplasm] → H+ [cytosol] + L-Arabinose [periplasm]. L-arabinose transport via proton antiport (periplasm), encoded by NZ_DS499579_1_548.
- Cadmium [cytosol] + H+ [periplasm] + Potassium [periplasm] → H+ [cytosol] + Potassium [cytosol] + Cadmium [periplasm]. Cadmium (Cd+2) transport out via proton antiport (periplasm), encoded by NZ_DS499577_1_1073 or NZ_DS499580_1_98 or (NZ_DS499577_1_1073 and NZ_DS499580_1_98).
- Potassium [cytosol] + Ammonium [periplasm] → Ammonium [cytosol] + Potassium [periplasm]. Ammonium transport out via K+ antiport (periplasm), no gene assigned.
- Co2+ [cytosol] + H+ [periplasm] + Potassium [periplasm] → H+ [cytosol] + Potassium [cytosol] + Co2+ [periplasm]. Cobalt transport out via proton antiporter (periplasm), encoded by NZ_DS499577_1_1073 or NZ_DS499580_1_98 or (NZ_DS499577_1_1073 and NZ_DS499580_1_98).
- Fe2+ [cytosol] + H+ [periplasm] + Potassium [periplasm] → H+ [cytosol] + Potassium [cytosol] + Fe2+ [periplasm]. Iron(II) transport out via antiport (periplasm), encoded by NZ_DS499577_1_1073 or NZ_DS499580_1_98 or (NZ_DS499577_1_1073 and NZ_DS499580_1_98).
- Nickel [cytosol] + H+ [periplasm] + Potassium [periplasm] → H+ [cytosol] + Potassium [cytosol] + Nickel [periplasm]. Nickel transport out via antiport (periplasm), encoded by NZ_DS499577_1_1073 or NZ_DS499580_1_98 or (NZ_DS499577_1_1073 and NZ_DS499580_1_98).
- Zinc [cytosol] + H+ [periplasm] + Potassium [periplasm] → H+ [cytosol] + Potassium [cytosol] + Zinc [periplasm]. Zinc transport out via antiport (periplasm), encoded by NZ_DS499577_1_1073 or NZ_DS499580_1_98 or (NZ_DS499577_1_1073 and NZ_DS499580_1_98).
- ATP [cytosol] + H2O [cytosol] + Chromate [periplasm] → ADP [cytosol] + H+ [cytosol] + Phosphate [cytosol] + Chromate [cytosol]. Chromate transport via ABC system (periplasm), encoded by NZ_DS499581_1_87.
- H+ [periplasm] + Chromate [cytosol] → H+ [cytosol] + Chromate [periplasm]. Chromate transport out via proton antiport (cytoplasm to periplasm), encoded by NZ_DS499580_1_339.
- ATP [cytosol] + H2O [cytosol] + D Arabinose [periplasm] → ADP [cytosol] + H+ [cytosol] + Phosphate [cytosol] + D Arabinose [cytosol]. D-arabinose transport via ABC system (periplasm), no gene assigned.
- H+ [periplasm] + D Arabinose [cytosol] → H+ [cytosol] + D Arabinose [periplasm]. D-arabinose transport via proton antiport (periplasm), encoded by NZ_DS499579_1_548.
- H+ [periplasm] + D Arabinose [periplasm] → H+ [cytosol] + D Arabinose [cytosol]. D-arabinose transport via proton symport (periplasm), no gene assigned.
- H+ [cytosol] + Indole [cytosol] → H+ [periplasm] + Indole [periplasm]. Indole transport via proton symport, irreversible (periplasm), encoded by NZ_DS499577_1_696 or NZ_DS499579_1_326 or (NZ_DS499577_1_696 and NZ_DS499577_1_697).
- H+ [periplasm] + Indole [periplasm] ⇌ H+ [cytosol] + Indole [cytosol]. Indole transport via proton symport, reversible (periplasm), no gene assigned.
- Lactose [cytosol] + H+ [periplasm] → H+ [cytosol] + Lactose [periplasm]. Lactose transport via proton aniport (periplasm), encoded by NZ_DS499579_1_548.
- H+ [periplasm] + Lactose [periplasm] ⇌ H+ [cytosol] + Lactose [cytosol]. Lactose transport via proton symport (periplasm), no gene assigned.
- ATP [cytosol] + H2O [cytosol] + L-Lysine [periplasm] → ADP [cytosol] + H+ [cytosol] + L-Lysine [cytosol] + Phosphate [cytosol]. L-lysine transport via ABC system (periplasm) (EC 3.6.3.21), encoded by NZ_DS499577_1_1076.
- L-Lysine [cytosol] + H+ [periplasm] → H+ [cytosol] + L-Lysine [periplasm]. L-lysine transport out via proton antiport (cytoplasm to periplasm), no gene assigned.
- H+ [periplasm] + Melibiose [periplasm] → H+ [cytosol] + Melibiose [cytosol]. Melibiose transport in via symport (periplasm), no gene assigned.
- Melibiose [cytosol] + H+ [periplasm] → H+ [cytosol] + Melibiose [periplasm]. Melibiose transport in via antiport (periplasm), encoded by NZ_DS499579_1_548.
- ATP [cytosol] + H2O [cytosol] + Spermidine [periplasm] → ADP [cytosol] + H+ [cytosol] + Phosphate [cytosol] + Spermidine [cytosol]. Spermidine transport via ABC system (periplasm) (EC 3.6.3.31), no gene assigned.
- Spermidine [cytosol] + H+ [periplasm] → H+ [cytosol] + Spermidine [periplasm]. Spermidine transport out via proton antiport (periplasm), encoded by NZ_DS499579_1_199.
- ATP [cytosol] + H2O [cytosol] + L-Threonine [periplasm] → ADP [cytosol] + H+ [cytosol] + Phosphate [cytosol] + L-Threonine [cytosol]. L-threonine transport via ABC system (periplasm), encoded by NZ_DS499579_1_230 or NZ_DS499579_1_270.
- L-Threonine [cytosol] + H+ [periplasm] → H+ [cytosol] + L-Threonine [periplasm]. L-threonine efflux transport via proton antiport (periplasm), no gene assigned.
- H+ [periplasm] + L-Threonine [periplasm] ⇌ H+ [cytosol] + L-Threonine [cytosol]. L-threonine reversible transport via proton symport (periplasm), no gene assigned.
- Sodium [periplasm] + L-Threonine [periplasm] → Sodium [cytosol] + L-Threonine [cytosol]. L-threonine  via sodium symport (periplasm), encoded by NZ_DS499577_1_743.